One subsystem of P1_A1 (Mvgnu/glyclact), a genome-scale metabolic model of an organism or community that the file does not name: 6 reactions and 6 genes.
The model file names no subsystems; reactions are grouped by the subsystem or pathway that their identifiers have in BiGG, VMH, KEGG or MetaCyc, so a group may be only a fragment of its pathway.

1. CELLBpts_2
   Cellobiose [extracellular space] + 2 H+ [cytosol] + Phosphoenolpyruvate [cytosol] → Cellobiose 6 phosphate C12H21O14P [cytosol] + Pyruvate [cytosol]
   Genes: (MBNKMGEK_01815 and MBNKMGEK_01817) or (MBNKMGEK_04702 and MBNKMGEK_04703)

2. DACHpts
   Diacetylchitobiose [extracellular space] + Phosphoenolpyruvate [cytosol] → Diacetylchitobiose-6-phosphate [cytosol] + Pyruvate [cytosol]

3. FUCpts
   L-fuculose [extracellular space] + Phosphoenolpyruvate [cytosol] → L-Fuculose 1-phosphate [cytosol] + Pyruvate [cytosol]

4. GLCADpts
   Alpha D-glucose [extracellular space] + Phosphoenolpyruvate [cytosol] → Alpha-D-glucose 6 phosphate [cytosol] + Pyruvate [cytosol]
   Genes: MBNKMGEK_03329

5. D-sorbitol transport via PEP:Pyr PTS
   Phosphoenolpyruvate [cytosol] + D-Sorbitol [extracellular space] → Pyruvate [cytosol] + D-Sorbitol 6-phosphate [cytosol]
   Genes: MBNKMGEK_01879

6. UACCpts
   H2O [cytosol] + Phosphoenolpyruvate [cytosol] + UDP-N-acetyl-3-O-(1-carboxyvinyl)-D-glucosamine [extracellular space] → 3 H+ [cytosol] + Phosphate [cytosol] + Pyruvate [cytosol] + UDP-N-acetyl-3-O-(1-carboxyvinyl)-D-glucosamine [cytosol]

Subsystem: PEP-dependent transporter